Pathway: Fatty acid metabolism - Polynucleobacter duraquae
KEGG pathway pdq01212
Organism: Polynucleobacter duraquae (Prokaryotes > Bacteria > Betaproteobacteria > Polynucleobacter)
Derived from the reference map by orthology, which does not show that the pathway is active here.
Class: Pathway map

[Fatty acid biosynthesis, elongation (module M00083, complete in this genome)]
Step 1: Acetyl-[acyl-carrier protein] + Malonyl-[acyl-carrier protein] => Acetoacetyl-[acp]. Acetyl-[acyl-carrier protein] + Malonyl-[acyl-carrier protein] <=> Acetoacetyl-[acp] + CO2 + Acyl-carrier protein (R04355, EC 2.3.1.179). Catalysed by 3-oxoacyl-[acyl-carrier-protein] synthase II: CL55_00015200.
Step 2: Acetoacetyl-[acp] => (3R)-3-Hydroxybutanoyl-[acyl-carrier protein]. (3R)-3-Hydroxybutanoyl-[acyl-carrier protein] + NADP+ <=> Acetoacetyl-[acp] + NADPH + H+ (R04533, EC 1.1.1.100). Catalysed by 3-oxoacyl-[acyl-carrier protein] reductase: CL55_00002190, CL55_00003400, CL55_00003430, CL55_00007360, CL55_00015220, CL55_00016720.
Step 3: (3R)-3-Hydroxybutanoyl-[acyl-carrier protein] => But-2-enoyl-[acyl-carrier protein]. (3R)-3-Hydroxybutanoyl-[acyl-carrier protein] <=> But-2-enoyl-[acyl-carrier protein] + H2O (R04428, EC 4.2.1.59). Catalysed by 3-hydroxyacyl-[acyl-carrier-protein] dehydratase: CL55_00013980.
Step 4: But-2-enoyl-[acyl-carrier protein] => Butyryl-[acp]. Butyryl-[acp] + NAD+ <=> But-2-enoyl-[acyl-carrier protein] + NADH + H+ (R04429, EC 1.3.1.9). Catalysed by enoyl-[acyl-carrier protein] reductase I: CL55_00006460. Alternatively: Butyryl-[acp] + NADP+ <=> But-2-enoyl-[acyl-carrier protein] + NADPH + H+ (R04430, EC 1.3.1.10). Catalysed by enoyl-[acyl-carrier protein] reductase I: CL55_00006460.
Step 5: Butyryl-[acp] + Malonyl-[acyl-carrier protein] => 3-Oxohexanoyl-[acp]. Butyryl-[acp] + Malonyl-[acyl-carrier protein] <=> 3-Oxohexanoyl-[acp] + CO2 + Acyl-carrier protein (R04952, EC 2.3.1.179). Catalysed by 3-oxoacyl-[acyl-carrier-protein] synthase II: CL55_00015200.
Step 6: 3-Oxohexanoyl-[acp] => (3R)-3-Hydroxyhexanoyl-[acyl-carrier protein]. (3R)-3-Hydroxyhexanoyl-[acyl-carrier protein] + NADP+ <=> 3-Oxohexanoyl-[acp] + NADPH + H+ (R04953, EC 1.1.1.100). Catalysed by 3-oxoacyl-[acyl-carrier protein] reductase: CL55_00002190, CL55_00003400, CL55_00003430, CL55_00007360, CL55_00015220, CL55_00016720.
Step 7: (3R)-3-Hydroxyhexanoyl-[acyl-carrier protein] => trans-Hex-2-enoyl-[acp]. (3R)-3-Hydroxyhexanoyl-[acyl-carrier protein] <=> trans-Hex-2-enoyl-[acp] + H2O (R04954, EC 4.2.1.59). Catalysed by 3-hydroxyacyl-[acyl-carrier-protein] dehydratase: CL55_00013980.
Step 8: trans-Hex-2-enoyl-[acp] => Hexanoyl-[acp]. Hexanoyl-[acp] + NAD+ <=> trans-Hex-2-enoyl-[acp] + NADH + H+ (R04955, EC 1.3.1.9). Catalysed by enoyl-[acyl-carrier protein] reductase I: CL55_00006460. Alternatively: Hexanoyl-[acp] + NADP+ <=> trans-Hex-2-enoyl-[acp] + NADPH + H+ (R04956, EC 1.3.1.10). Catalysed by enoyl-[acyl-carrier protein] reductase I: CL55_00006460.
Step 9: Hexanoyl-[acp] + Malonyl-[acyl-carrier protein] => 3-Oxooctanoyl-[acp]. Hexanoyl-[acp] + Malonyl-[acyl-carrier protein] <=> 3-Oxooctanoyl-[acp] + CO2 + Acyl-carrier protein (R04957, EC 2.3.1.179). Catalysed by 3-oxoacyl-[acyl-carrier-protein] synthase II: CL55_00015200.
Step 10: 3-Oxooctanoyl-[acp] => (3R)-3-Hydroxyoctanoyl-[acyl-carrier protein]. (3R)-3-Hydroxyoctanoyl-[acyl-carrier protein] + NADP+ <=> 3-Oxooctanoyl-[acp] + NADPH + H+ (R04536, EC 1.1.1.100). Catalysed by 3-oxoacyl-[acyl-carrier protein] reductase: CL55_00002190, CL55_00003400, CL55_00003430, CL55_00007360, CL55_00015220, CL55_00016720.
Step 11: (3R)-3-Hydroxyoctanoyl-[acyl-carrier protein] => trans-Oct-2-enoyl-[acp]. (3R)-3-Hydroxyoctanoyl-[acyl-carrier protein] <=> trans-Oct-2-enoyl-[acp] + H2O (R04537, EC 4.2.1.59). Catalysed by 3-hydroxyacyl-[acyl-carrier-protein] dehydratase: CL55_00013980.
Step 12: trans-Oct-2-enoyl-[acp] => Octanoyl-[acp]. Octanoyl-[acp] + NAD+ <=> trans-Oct-2-enoyl-[acp] + NADH + H+ (R04958, EC 1.3.1.9). Catalysed by enoyl-[acyl-carrier protein] reductase I: CL55_00006460. Alternatively: Octanoyl-[acp] + NADP+ <=> trans-Oct-2-enoyl-[acp] + NADPH + H+ (R04959, EC 1.3.1.10). Catalysed by enoyl-[acyl-carrier protein] reductase I: CL55_00006460.
Step 13: Octanoyl-[acp] + Malonyl-[acyl-carrier protein] => 3-Oxodecanoyl-[acp]. Octanoyl-[acp] + Malonyl-[acyl-carrier protein] <=> 3-Oxodecanoyl-[acp] + CO2 + Acyl-carrier protein (R04960, EC 2.3.1.179). Catalysed by 3-oxoacyl-[acyl-carrier-protein] synthase II: CL55_00015200.
Step 14: 3-Oxodecanoyl-[acp] => (3R)-3-Hydroxydecanoyl-[acyl-carrier protein]. (3R)-3-Hydroxydecanoyl-[acyl-carrier protein] + NADP+ <=> 3-Oxodecanoyl-[acp] + NADPH (R04534, EC 1.1.1.100). Catalysed by 3-oxoacyl-[acyl-carrier protein] reductase: CL55_00002190, CL55_00003400, CL55_00003430, CL55_00007360, CL55_00015220, CL55_00016720.
Step 15: (3R)-3-Hydroxydecanoyl-[acyl-carrier protein] => trans-Dec-2-enoyl-[acp]. (3R)-3-Hydroxydecanoyl-[acyl-carrier protein] <=> trans-Dec-2-enoyl-[acp] + H2O (R04535, EC 4.2.1.59). Catalysed by 3-hydroxyacyl-[acyl-carrier-protein] dehydratase: CL55_00013980.
Step 16: trans-Dec-2-enoyl-[acp] => Decanoyl-[acp]. Decanoyl-[acp] + NAD+ <=> trans-Dec-2-enoyl-[acp] + NADH + H+ (R04961, EC 1.3.1.9). Catalysed by enoyl-[acyl-carrier protein] reductase I: CL55_00006460. Alternatively: Decanoyl-[acp] + NADP+ <=> trans-Dec-2-enoyl-[acp] + NADPH + H+ (R04962, EC 1.3.1.10). Catalysed by enoyl-[acyl-carrier protein] reductase I: CL55_00006460.
Step 17: Decanoyl-[acp] + Malonyl-[acyl-carrier protein] => 3-Oxododecanoyl-[acp]. Decanoyl-[acp] + Malonyl-[acyl-carrier protein] <=> 3-Oxododecanoyl-[acp] + CO2 + Acyl-carrier protein (R04963, EC 2.3.1.179). Catalysed by 3-oxoacyl-[acyl-carrier-protein] synthase II: CL55_00015200.
Step 18: 3-Oxododecanoyl-[acp] => (3R)-3-Hydroxydodecanoyl-[acyl-carrier protein]. (3R)-3-Hydroxydodecanoyl-[acyl-carrier protein] + NADP+ <=> 3-Oxododecanoyl-[acp] + NADPH + H+ (R04964, EC 1.1.1.100). Catalysed by 3-oxoacyl-[acyl-carrier protein] reductase: CL55_00002190, CL55_00003400, CL55_00003430, CL55_00007360, CL55_00015220, CL55_00016720.
Step 19: (3R)-3-Hydroxydodecanoyl-[acyl-carrier protein] => trans-Dodec-2-enoyl-[acp]. (3R)-3-Hydroxydodecanoyl-[acyl-carrier protein] <=> trans-Dodec-2-enoyl-[acp] + H2O (R04965, EC 4.2.1.59). Catalysed by 3-hydroxyacyl-[acyl-carrier-protein] dehydratase: CL55_00013980.
Step 20: trans-Dodec-2-enoyl-[acp] => Dodecanoyl-[acyl-carrier protein]. Dodecanoyl-[acyl-carrier protein] + NAD+ <=> trans-Dodec-2-enoyl-[acp] + NADH + H+ (R04724, EC 1.3.1.9). Catalysed by enoyl-[acyl-carrier protein] reductase I: CL55_00006460. Alternatively: Dodecanoyl-[acyl-carrier protein] + NADP+ <=> trans-Dodec-2-enoyl-[acp] + NADPH + H+ (R04725, EC 1.3.1.10). Catalysed by enoyl-[acyl-carrier protein] reductase I: CL55_00006460.
Step 21: Dodecanoyl-[acyl-carrier protein] + Malonyl-[acyl-carrier protein] => 3-Oxotetradecanoyl-[acp]. Dodecanoyl-[acyl-carrier protein] + Malonyl-[acyl-carrier protein] <=> 3-Oxotetradecanoyl-[acp] + CO2 + Acyl-carrier protein (R04726, EC 2.3.1.179). Catalysed by 3-oxoacyl-[acyl-carrier-protein] synthase II: CL55_00015200.
Step 22: 3-Oxotetradecanoyl-[acp] => (3R)-3-Hydroxytetradecanoyl-[acyl-carrier protein]. (3R)-3-Hydroxytetradecanoyl-[acyl-carrier protein] + NADP+ <=> 3-Oxotetradecanoyl-[acp] + NADPH + H+ (R04566, EC 1.1.1.100). Catalysed by 3-oxoacyl-[acyl-carrier protein] reductase: CL55_00002190, CL55_00003400, CL55_00003430, CL55_00007360, CL55_00015220, CL55_00016720.
Step 23: (3R)-3-Hydroxytetradecanoyl-[acyl-carrier protein] => trans-Tetradec-2-enoyl-[acp]. (3R)-3-Hydroxytetradecanoyl-[acyl-carrier protein] <=> trans-Tetradec-2-enoyl-[acp] + H2O (R04568, EC 4.2.1.59). Catalysed by 3-hydroxyacyl-[acyl-carrier-protein] dehydratase: CL55_00013980.
Step 24: trans-Tetradec-2-enoyl-[acp] => Tetradecanoyl-[acp]. Tetradecanoyl-[acp] + NAD+ <=> trans-Tetradec-2-enoyl-[acp] + NADH + H+ (R04966, EC 1.3.1.9). Catalysed by enoyl-[acyl-carrier protein] reductase I: CL55_00006460. Alternatively: Tetradecanoyl-[acp] + NADP+ <=> trans-Tetradec-2-enoyl-[acp] + NADPH + H+ (R04967, EC 1.3.1.10). Catalysed by enoyl-[acyl-carrier protein] reductase I: CL55_00006460.
Step 25: Tetradecanoyl-[acp] + Malonyl-[acyl-carrier protein] => 3-Oxohexadecanoyl-[acp]. Tetradecanoyl-[acp] + Malonyl-[acyl-carrier protein] <=> 3-Oxohexadecanoyl-[acp] + CO2 + Acyl-carrier protein (R04968, EC 2.3.1.179). Catalysed by 3-oxoacyl-[acyl-carrier-protein] synthase II: CL55_00015200.
Step 26: 3-Oxohexadecanoyl-[acp] => (3R)-3-Hydroxypalmitoyl-[acyl-carrier protein]. (3R)-3-Hydroxypalmitoyl-[acyl-carrier protein] + NADP+ <=> 3-Oxohexadecanoyl-[acp] + NADPH + H+ (R04543, EC 1.1.1.100). Catalysed by 3-oxoacyl-[acyl-carrier protein] reductase: CL55_00002190, CL55_00003400, CL55_00003430, CL55_00007360, CL55_00015220, CL55_00016720.
Step 27: (3R)-3-Hydroxypalmitoyl-[acyl-carrier protein] => trans-Hexadec-2-enoyl-[acp]. (3R)-3-Hydroxypalmitoyl-[acyl-carrier protein] <=> trans-Hexadec-2-enoyl-[acp] + H2O (R04544, EC 4.2.1.59). Catalysed by 3-hydroxyacyl-[acyl-carrier-protein] dehydratase: CL55_00013980.
Step 28: trans-Hexadec-2-enoyl-[acp] => Hexadecanoyl-[acp]. Hexadecanoyl-[acp] + NAD+ <=> trans-Hexadec-2-enoyl-[acp] + NADH + H+ (R04969, EC 1.3.1.9). Catalysed by enoyl-[acyl-carrier protein] reductase I: CL55_00006460. Alternatively: Hexadecanoyl-[acp] + NADP+ <=> trans-Hexadec-2-enoyl-[acp] + NADPH + H+ (R04970, EC 1.3.1.10). Catalysed by enoyl-[acyl-carrier protein] reductase I: CL55_00006460.

[Fatty acid biosynthesis, initiation (module M00082, complete in this genome)]
Step 1: Acetyl-CoA => Malonyl-CoA. ATP + Acetyl-CoA + HCO3- <=> ADP + Orthophosphate + Malonyl-CoA (R00742, EC 6.4.1.2). Catalysed by acetyl-CoA carboxylase, biotin carboxylase subunit: CL55_00002140; acetyl-CoA carboxylase carboxyl transferase subunit alpha: CL55_00009770; acetyl-CoA carboxylase carboxyl transferase subunit beta: CL55_00011080; acetyl-CoA carboxylase biotin carboxyl carrier protein: CL55_00002150.
Step 2: Malonyl-CoA => Malonyl-[acyl-carrier protein]. Malonyl-CoA + Acyl-carrier protein <=> CoA + Malonyl-[acyl-carrier protein] (R01626, EC 2.3.1.39). Catalysed by [acyl-carrier-protein] S-malonyltransferase: CL55_00015230.
Step 3: From the substrate of step 1: Acetyl-CoA => Acetyl-[acyl-carrier protein]. Reaction R01624. No gene is listed for this step.
Step 4: Acetyl-[acyl-carrier protein] + Malonyl-[acyl-carrier protein] => Acetoacetyl-[acp]. Reaction R04355 (CL55_00015200), as in step 1 of module M00083.
Alternative to steps 3-4: Acetyl-CoA + Malonyl-[acyl-carrier protein] => Acetoacetyl-[acp]. Acetyl-CoA + Malonyl-[acyl-carrier protein] <=> Acetoacetyl-[acp] + CoA + CO2 (R10707, EC 2.3.1.180). Catalysed by 3-oxoacyl-[acyl-carrier-protein] synthase III: CL55_00003420, CL55_00015240.

[Further reactions]
Palmitoyl-CoA => trans-Hexadec-2-enoyl-CoA. Palmitoyl-CoA + FAD <=> trans-Hexadec-2-enoyl-CoA + FADH2 (R01279, EC 1.3.8.7). Catalysed by acyl-CoA dehydrogenase: CL55_00012950.
trans-Hexadec-2-enoyl-CoA <=> (S)-3-Hydroxyhexadecanoyl-CoA. (S)-3-Hydroxyhexadecanoyl-CoA <=> trans-Hexadec-2-enoyl-CoA + H2O (R04738, EC 4.2.1.17). Catalysed by enoyl-CoA hydratase: CL55_00001520.
Tetradecanoyl-CoA => trans-Tetradec-2-enoyl-CoA. Tetradecanoyl-CoA + FAD <=> trans-Tetradec-2-enoyl-CoA + FADH2 (R03990, EC 1.3.8.7). Catalysed by acyl-CoA dehydrogenase: CL55_00012950.
trans-Tetradec-2-enoyl-CoA <=> (S)-3-Hydroxytetradecanoyl-CoA. (S)-3-Hydroxytetradecanoyl-CoA <=> trans-Tetradec-2-enoyl-CoA + H2O (R04740, EC 4.2.1.17). Catalysed by enoyl-CoA hydratase: CL55_00001520.
Lauroyl-CoA => 2-trans-Dodecenoyl-CoA. Lauroyl-CoA + FAD <=> 2-trans-Dodecenoyl-CoA + FADH2 (R03857, EC 1.3.8.7). Catalysed by acyl-CoA dehydrogenase: CL55_00012950.
2-trans-Dodecenoyl-CoA <=> (S)-3-Hydroxydodecanoyl-CoA. (S)-3-Hydroxydodecanoyl-CoA <=> 2-trans-Dodecenoyl-CoA + H2O (R04170, EC 4.2.1.17). Catalysed by enoyl-CoA hydratase: CL55_00001520.
Decanoyl-CoA => trans-Dec-2-enoyl-CoA. Decanoyl-CoA + FAD <=> trans-Dec-2-enoyl-CoA + FADH2 (R04754, EC 1.3.8.7). Catalysed by acyl-CoA dehydrogenase: CL55_00012950.
trans-Dec-2-enoyl-CoA <=> (S)-Hydroxydecanoyl-CoA. (S)-Hydroxydecanoyl-CoA <=> trans-Dec-2-enoyl-CoA + H2O (R04744, EC 4.2.1.17). Catalysed by enoyl-CoA hydratase: CL55_00001520.
Octanoyl-CoA => trans-Oct-2-enoyl-CoA. Octanoyl-CoA + FAD <=> trans-Oct-2-enoyl-CoA + FADH2 (R03777, EC 1.3.8.7). Catalysed by acyl-CoA dehydrogenase: CL55_00012950.
trans-Oct-2-enoyl-CoA <=> (S)-3-Hydroxyoctanoyl-CoA. (S)-3-Hydroxyoctanoyl-CoA <=> trans-Oct-2-enoyl-CoA + H2O (R04746, EC 4.2.1.17). Catalysed by enoyl-CoA hydratase: CL55_00001520.
Hexanoyl-CoA => trans-Hex-2-enoyl-CoA. Hexanoyl-CoA + FAD <=> trans-Hex-2-enoyl-CoA + FADH2 (R04751, EC 1.3.8.7). Catalysed by acyl-CoA dehydrogenase: CL55_00012950.
trans-Hex-2-enoyl-CoA <=> (S)-Hydroxyhexanoyl-CoA. (S)-Hydroxyhexanoyl-CoA <=> trans-Hex-2-enoyl-CoA + H2O (R04749, EC 4.2.1.17). Catalysed by enoyl-CoA hydratase: CL55_00001520.
3-Oxohexanoyl-CoA <=> Butanoyl-CoA + Acetyl-CoA. Acetyl-CoA + Butanoyl-CoA <=> CoA + 3-Oxohexanoyl-CoA (R01177, EC 2.3.1.9). Catalysed by acetyl-CoA C-acetyltransferase: CL55_00010330.
Butanoyl-CoA <=> Crotonoyl-CoA. Butanoyl-CoA + FAD <=> FADH2 + Crotonoyl-CoA (R01175, EC 1.3.8.7). Catalysed by acyl-CoA dehydrogenase: CL55_00012950.
Crotonoyl-CoA <=> (S)-3-Hydroxybutanoyl-CoA. (S)-3-Hydroxybutanoyl-CoA <=> Crotonoyl-CoA + H2O (R03026, EC 4.2.1.17). Catalysed by enoyl-CoA hydratase: CL55_00001520.
Acetoacetyl-CoA <=> Acetyl-CoA. 2 Acetyl-CoA <=> CoA + Acetoacetyl-CoA (R00238, EC 2.3.1.9). Catalysed by acetyl-CoA C-acetyltransferase: CL55_00010330.
Hexadecanoic acid => Palmitoyl-CoA. ATP + Hexadecanoic acid + CoA <=> AMP + Palmitoyl-CoA + Diphosphate (R01280, EC 6.2.1.3). Catalysed by long-chain-fatty-acid---CoA ligase: CL55_00009890, CL55_00009900, CL55_00016800.
Hexadecanoyl-[acp] => 3-Oxostearoyl-[acp]. Hexadecanoyl-[acp] + Malonyl-[acyl-carrier protein] <=> 3-Oxostearoyl-[acp] + Acyl-carrier protein + CO2 (R07762, EC 2.3.1.179). Catalysed by 3-oxoacyl-[acyl-carrier-protein] synthase II: CL55_00015200.
3-Oxostearoyl-[acp] => (3R)-3-Hydroxyoctadecanoyl-[acyl-carrier protein]. 3-Oxostearoyl-[acp] + NADPH + H+ <=> (3R)-3-Hydroxyoctadecanoyl-[acyl-carrier protein] + NADP+ (R07763, EC 1.1.1.100). Catalysed by 3-oxoacyl-[acyl-carrier protein] reductase: CL55_00002190, CL55_00003400, CL55_00003430, CL55_00007360, CL55_00015220, CL55_00016720.
(3R)-3-Hydroxyoctadecanoyl-[acyl-carrier protein] => (2E)-Octadecenoyl-[acp]. (3R)-3-Hydroxyoctadecanoyl-[acyl-carrier protein] <=> (2E)-Octadecenoyl-[acp] + H2O (R07764, EC 2.3.1.-, 4.2.1.-). Catalysed by 3-hydroxyacyl-[acyl-carrier-protein] dehydratase: CL55_00013980.
(2E)-Octadecenoyl-[acp] => Octadecanoyl-[acyl-carrier protein]. (2E)-Octadecenoyl-[acp] + NADH + H+ <=> Octadecanoyl-[acyl-carrier protein] + NAD+ (R07765, EC 1.3.1.9). Catalysed by enoyl-[acyl-carrier protein] reductase I: CL55_00006460.
Links Stearoyl-CoA and Oleoyl-CoA. Stearoyl-CoA + 2 Ferrocytochrome b5 + Oxygen + 2 H+ <=> Oleoyl-CoA + 2 Ferricytochrome b5 + 2 H2O (R02222, EC 1.14.19.1). Catalysed by stearoyl-CoA desaturase (Delta-9 desaturase): CL55_00017260.

[Modules complete in this genome]
beta-Oxidation, acyl-CoA synthesis (M00086)
Fatty acid biosynthesis, initiation (M00082)
Fatty acid biosynthesis, elongation (M00083)

[Related pathways]
Citrate cycle (TCA cycle)
